Gut microbiome atlas model msp_0022: Fatty acid biosynthesis
Organism: Bacteroides finegoldii (metagenomic species pangenome msp_0022)
48 reactions.
The model file names no subsystems; reactions are grouped by the subsystem or pathway that their identifiers have in BiGG, VMH, KEGG or MetaCyc, so a group may be only a fragment of its pathway.

1. Acetyl-CoA:carbon-dioxide ligase (ADP-forming) (rxn00533), EC 6.4.1.2
   ATP + Acetyl-CoA + H2CO3 <-> ADP + Phosphate + H+ + Malonyl-CoA  (cytosol)

2. malonyl-ACP:[acyl-carrier-protein] transferase (rxn05465), EC 2.3.1.0, 2.3.1.39, 2.3.1.85, 2.3.1.86
   Malonyl-CoA + ACP <-> CoA + Malonyl-acyl-carrierprotein-  (cytosol)

3. Octanoyl-[acyl-carrier protein]:malonyl-[acyl-carrier-protein] (rxn05343), EC 2.3.1.41, 2.3.1.85, 2.3.1.86, 2.3.1.179, 2.3.1.180
   H+ + Octanoyl-ACP + Malonyl-acyl-carrierprotein- -> CO2 + 3-oxodecanoyl-acp + ACP  (cytosol)

4. (3R)-3-Hydroxydecanoyl-[acyl-carrier-protein]:NADP+ oxidoreductase (rxn05338), EC 1.1.1.100, 2.3.1.85, 2.3.1.86
   NADPH + H+ + 3-oxodecanoyl-acp -> NADP + (R)-3-Hydroxydecanoyl-[acyl-carrier protein]  (cytosol)

5. (3R)-3-Hydroxybutanoyl-[acyl-carrier-protein] hydro-lyase (rxn05333), EC 2.3.1.85, 2.3.1.86, 4.2.1.58, 4.2.1.60, 4.2.1.61
   (R)-3-Hydroxydecanoyl-[acyl-carrier protein] <-> H2O + (2E)-Decenoyl-[acp]  (cytosol)

6. Decanoyl-[acyl-carrier protein]:malonyl-CoA (rxn05327), EC 1.3.1.9, 2.3.1.86
   NADH + H+ + (2E)-Decenoyl-[acp] -> NAD + Decanoyl-ACP  (cytosol)

7. Decanoyl-[acyl-carrier protein]:malonyl-[acyl-carrier-protein] (rxn05348), EC 2.3.1.41, 2.3.1.85, 2.3.1.86, 2.3.1.179, 2.3.1.180
   H+ + Decanoyl-ACP + Malonyl-acyl-carrierprotein- -> CO2 + 3-oxododecanoyl-acp + ACP  (cytosol)

8. (3R)-3-Hydroxydodecanoyl-[acyl-carrier-protein]:NADP+ oxidoreductase (rxn05340), EC 1.1.1.100, 2.3.1.85, 2.3.1.86
   NADPH + H+ + 3-oxododecanoyl-acp -> NADP + D-3-Hydroxydodecanoyl-[acp]  (cytosol)

9. (3R)-3-Hydroxybutanoyl-[acyl-carrier-protein] hydro-lyase (rxn05331), EC 2.3.1.85, 2.3.1.86, 4.2.1.58, 4.2.1.60, 4.2.1.61
   D-3-Hydroxydodecanoyl-[acp] <-> H2O + (2E)-Dodecenoyl-[acp]  (cytosol)

10. Dodecanoyl-[acyl-carrier protein]:malonyl-CoA (rxn05324), EC 1.3.1.9, 2.3.1.86
   NADH + H+ + (2E)-Dodecenoyl-[acp] -> NAD + Dodecanoyl-ACP  (cytosol)

11. dodecanoyl-[acyl-carrier-protein]:malonyl-[acyl-carrier-protein] (rxn05345), EC 2.3.1.41, 2.3.1.85, 2.3.1.86, 2.3.1.179, 2.3.1.180
   H+ + Dodecanoyl-ACP + Malonyl-acyl-carrierprotein- -> CO2 + 3-oxotetradecanoyl-acp + ACP  (cytosol)

12. (3R)-3-Hydroxytetradecanoyl-[acyl-carrier-protein]:NADP+ (rxn05342), EC 1.1.1.100, 2.3.1.85, 2.3.1.86
   NADPH + H+ + 3-oxotetradecanoyl-acp -> NADP + HMA  (cytosol)

13. (3R)-3-Hydroxypalmitoyl-[acyl-carrier-protein] hydro-lyase (rxn05335), EC 2.3.1.85, 2.3.1.86, 4.2.1.61
   HMA <-> H2O + (2E)-Tetradecenoyl-[acp]  (cytosol)

14. Tetradecanoyl-[acyl-carrier protein]:malonyl-CoA (rxn05323), EC 1.3.1.9, 2.3.1.86
   NADH + H+ + (2E)-Tetradecenoyl-[acp] -> NAD + Myristoyl-ACP  (cytosol)

15. Tetradecanoyl-[acyl-carrier protein]:malonyl-[acyl-carrier-protein] (rxn05344), EC 2.3.1.41, 2.3.1.85, 2.3.1.86, 2.3.1.179, 2.3.1.180
   H+ + Myristoyl-ACP + Malonyl-acyl-carrierprotein- -> CO2 + 3-oxohexadecanoyl-acp + ACP  (cytosol)

16. (3R)-3-Hydroxypalmitoyl-[acyl-carrier-protein]:NADP+ oxidoreductase (rxn05336), EC 1.1.1.100, 2.3.1.85, 2.3.1.86
   NADPH + H+ + 3-oxohexadecanoyl-acp -> NADP + R-3-hydroxypalmitoyl-acyl-carrierprotein-  (cytosol)

17. (3R)-3-Hydroxypalmitoyl-[acyl-carrier-protein] hydro-lyase (rxn05332), EC 2.3.1.85, 2.3.1.86, 4.2.1.61
   R-3-hydroxypalmitoyl-acyl-carrierprotein- <-> H2O + (2E)-Hexadecenoyl-[acp]  (cytosol)

18. Hexadecanoyl-[acyl-carrier protein]:malonyl-CoA (rxn05328), EC 1.3.1.9, 2.3.1.86
   NADH + H+ + (2E)-Hexadecenoyl-[acp] -> NAD + hexadecanoyl-acp  (cytosol)

19. Oleoyl-[acyl-carrier-protein] hydrolase (rxn06033), EC 2.3.1.85, 3.1.2.14
   H2O + hexadecanoyl-acp -> H+ + Palmitate + ACP  (cytosol)

20. Palmitate:CoA ligase (AMP-forming) (rxn00947), EC 6.2.1.3
   ATP + CoA + H+ + Palmitate -> PPi + AMP + Palmitoyl-CoA  (cytosol)

21. acetyl-CoA:[acyl-carrier-protein] S-acetyltransferase (rxn05349), EC 2.3.1.179, 2.3.1.180, 2.3.1.38, 2.3.1.41, 2.3.1.85, 2.3.1.86
   Acetyl-CoA + ACP <-> CoA + Acetyl-ACP  (cytosol)

22. Acyl-[acyl-carrier-protein]:malonyl-[acyl-carrier-protein] (rxn05347), EC 2.3.1.41, 2.3.1.85, 2.3.1.86, 2.3.1.179, 2.3.1.180
   H+ + Malonyl-acyl-carrierprotein- + Acetyl-ACP -> CO2 + Acetoacetyl-ACP + ACP  (cytosol)

23. (3R)-3-Hydroxybutanoyl-[acyl-carrier protein]:NADP+ oxidoreductase (rxn05339), EC 1.1.1.100, 2.3.1.85, 2.3.1.86
   NADP + (R)-3-Hydroxybutanoyl-[acyl-carrier protein] <-> NADPH + H+ + Acetoacetyl-ACP  (cytosol)

24. Hexadecanoyl-[acyl-carrier protein:malonyl-CoA (rxn05354), EC 1.3.1.10, 2.3.1.85
   NADPH + H+ + (2E)-Hexadecenoyl-[acp] -> NADP + hexadecanoyl-acp  (cytosol)

25. fatty-acyl-ACP hydrolase (rxn08434), EC 3.1.2.14
   H2O + Myristoyl-ACP -> H+ + Myristic acid + ACP  (cytosol)

26. Tetradecanoyl-[acyl-carrier protein]:malonyl-CoA (rxn05351), EC 1.3.1.10, 2.3.1.85
   NADPH + H+ + (2E)-Tetradecenoyl-[acp] -> NADP + Myristoyl-ACP  (cytosol)

27. Dodecanoyl-[acyl-carrier-protein] hydrolase (rxn06556), EC 3.1.2.21, 3.1.2.14
   H2O + Dodecanoyl-ACP -> H+ + ddca + ACP  (cytosol)

28. Dodecanoyl-[acyl-carrier protein]: malonyl-CoA (rxn05355), EC 1.3.1.10, 2.3.1.85
   NADPH + H+ + (2E)-Dodecenoyl-[acp] -> NADP + Dodecanoyl-ACP  (cytosol)

29. fatty-acyl-ACP hydrolase (rxn08433), EC 3.1.2.14, 3.1.2.-
   H2O + Decanoyl-ACP -> H+ + Decanoate + ACP  (cytosol)

30. Decanoyl-[acyl-carrier protein]:malonyl-CoA (rxn05356), EC 1.3.1.10, 2.3.1.85
   NADPH + H+ + (2E)-Decenoyl-[acp] -> NADP + Decanoyl-ACP  (cytosol)

31. butyryl-[acyl-carrier protein]:malonyl-[acyl-carrier-protein] (rxn05346), EC 2.3.1.41, 2.3.1.85, 2.3.1.86, 2.3.1.179, 2.3.1.180
   H+ + Butyryl-ACP + Malonyl-acyl-carrierprotein- -> CO2 + 3-Oxohexanoyl-[acp] + ACP  (cytosol)

32. (3R)-3-Hydroxyhexanoyl-[acyl-carrier-protein]:NADP+ oxidoreductase (rxn05337), EC 1.1.1.100, 2.3.1.85, 2.3.1.86
   NADPH + H+ + 3-Oxohexanoyl-[acp] -> NADP + D-3-Hydroxyhexanoyl-[acp]  (cytosol)

33. (3R)-3-Hydroxybutanoyl-[acyl-carrier-protein] hydro-lyase (rxn05330), EC 2.3.1.85, 2.3.1.86, 4.2.1.58
   D-3-Hydroxyhexanoyl-[acp] <-> H2O + (2E)-Hexenoyl-[acp]  (cytosol)

34. Hexanoyl-[acyl-carrier protein]:malonyl-CoA (rxn05326), EC 1.3.1.9, 2.3.1.86
   NADH + H+ + (2E)-Hexenoyl-[acp] -> NAD + Hexanoyl-ACP  (cytosol)

35. hexanoyl-[acyl-carrier protein]:malonyl-[acyl-carrier-protein] (rxn05350), EC 2.3.1.41, 2.3.1.85, 2.3.1.86, 2.3.1.179, 2.3.1.180
   H+ + Hexanoyl-ACP + Malonyl-acyl-carrierprotein- -> CO2 + 3-oxooctanoyl-acp + ACP  (cytosol)

36. (3R)-3-Hydroxyoctanoyl-[acyl-carrier-protein]:NADP+ oxidoreductase (rxn05341), EC 1.1.1.100, 2.3.1.85, 2.3.1.86
   NADPH + H+ + 3-oxooctanoyl-acp -> NADP + (R)-3-Hydroxyoctanoyl-[acyl-carrier protein]  (cytosol)

37. (3R)-3-Hydroxybutanoyl-[acyl-carrier-protein] hydro-lyase (rxn05334), EC 2.3.1.85, 2.3.1.86, 4.2.1.58, 4.2.1.59, 4.2.1.61
   (R)-3-Hydroxyoctanoyl-[acyl-carrier protein] <-> H2O + (2E)-Octenoyl-[acp]  (cytosol)

38. Octanoyl-[acyl-carrier protein]:malonyl-CoA (rxn05325), EC 1.3.1.9, 2.3.1.86
   NADH + H+ + (2E)-Octenoyl-[acp] -> NAD + Octanoyl-ACP  (cytosol)

39. fatty-acyl-ACP hydrolase (rxn08438), EC 3.1.2.14, 3.1.2.-
   H2O + Octanoyl-ACP -> H+ + octanoate + ACP  (cytosol)

40. Octanoyl-[acyl-carrier protein]:malonyl-CoA (rxn05352), EC 1.3.1.10, 2.3.1.85
   NADPH + H+ + (2E)-Octenoyl-[acp] -> NADP + Octanoyl-ACP  (cytosol)

41. Hexanoyl-[acyl-carrier protein]:oxoacyl- and enoyl-reducing and (rxn05357), EC 1.3.1.10, 2.3.1.85
   NADPH + H+ + (2E)-Hexenoyl-[acp] -> NADP + Hexanoyl-ACP  (cytosol)

42. (3R)-3-Hydroxybutanoyl-[acyl-carrier-protein] hydro-lyase (rxn05329), EC 4.2.1.58
   (R)-3-Hydroxybutanoyl-[acyl-carrier protein] <-> H2O + But-2-enoyl-[acyl-carrier protein]  (cytosol)

43. Butyryl-[acyl-carrier protein]:malonyl-CoA (rxn05322), EC 1.3.1.9, 2.3.1.86
   NADH + H+ + But-2-enoyl-[acyl-carrier protein] -> NAD + Butyryl-ACP  (cytosol)

44. Butyryl-[acyl-carrier protein]:malonyl-CoA (rxn05353), EC 1.3.1.10
   NADPH + H+ + But-2-enoyl-[acyl-carrier protein] -> NADP + Butyryl-ACP  (cytosol)

45. Oleoyl-[acyl-carrier-protein] hydrolase (rxn06251), EC 3.1.2.14
   H2O + Octadecenoyl-ACP -> H+ + Oleate + ACP  (cytosol)

46. 3oxoacyl-acp reductase (c18:0) (rxn07577), EC 1.1.1.100
   NADPH + H+ + 3-Oxostearoyl-[acp] -> NADP + 3-Hydroxystearoyl-[acp]  (cytosol)

47. rxn07579, EC 1.3.1.-
   NADH + H+ + (2E)-Octadecenoyl-[acp] -> NAD + Stearoyl-[acyl-carrier protein]  (cytosol)

48. fatty-acyl-ACP hydrolase (rxn09456), EC 3.1.2.14
   H2O + Octadecanoyl-ACP -> H+ + ocdca + ACP  (cytosol)